One subsystem of CC (cumbof/muODE), a genome-scale metabolic model of an organism or community that the file does not name: 20 reactions and 11 genes.

1. Succinyl-CoA:L-homoserine O-succinyltransferase, EC 2.3.1.46
   Succinyl-CoA + L-Homoserine → CoA + O-Succinyl-L-homoserine  (cytosol)
   Genes: CP102277_1_2029

2. O-Succinyl-L-homoserine succinate-lyase (adding cysteine), EC 2.5.1.48
   H+ + Succinate + Cystathionine ⇌ L-Cysteine + O-Succinyl-L-homoserine  (cytosol)
   Genes: CP102277_1_1801 or CP102277_1_321 or CP102277_1_323

3. L-Cysteine hydrogen-sulfide-lyase (deaminating; pyruvate-forming), EC 4.4.1.1
   H2O + L-Cysteine → H+ + Pyruvate + NH3 + H2S  (cytosol)
   Genes: CP102277_1_1522 or CP102277_1_1801 or CP102277_1_2245 or CP102277_1_2786 or CP102277_1_2793 or CP102277_1_2870 or CP102277_1_321 or CP102277_1_323 or CP102277_1_950

4. L-Cystine L-Cysteine-lyase (deaminating), EC 4.4.1.1
   H2O + L-Cystine ⇌ Pyruvate + NH3 + Thiocysteine  (cytosol)
   Genes: CP102277_1_1522 or CP102277_1_1801 or CP102277_1_2245 or CP102277_1_2786 or CP102277_1_2793 or CP102277_1_2870 or CP102277_1_321 or CP102277_1_323 or CP102277_1_950

5. O4-succinyl-L-homoserine:hydrogen sulfide S-(3-amino-3-carboxypropyl)transferase, EC 2.5.1.48
   H2S + O-Succinyl-L-homoserine ⇌ Succinate + Homocysteine  (cytosol)
   Genes: CP102277_1_1801 or CP102277_1_321 or CP102277_1_323

6. O4-succinyl-L-homoserine:L-selenocysteine Se-(3-amino-3-carboxypropyl)transferase, EC 2.5.1.48
   Selenocysteine + O-Succinylhomoserine ⇌ H+ + Succinate + Selenocystathionine  (cytosol)
   Genes: CP102277_1_1801 or CP102277_1_321 or CP102277_1_323

7. O-Succinyl-L-homoserine succinate-lyase (adding cysteine), EC 2.5.1.48
   L-Cysteine + O-Succinyl-L-homoserine ⇌ H+ + Succinate + (2R)-2-azaniumyl-4-{[(2R)-2-azaniumyl-2-carboxylatoethyl]sulfanyl}butanoate  (cytosol)
   Genes: CP102277_1_1801 or CP102277_1_321 or CP102277_1_323

8. L-cystathionine L-homocysteine-lyase (deaminating; pyruvate-forming), EC 4.4.1.13
   H2O + (2R)-2-azaniumyl-4-{[(2R)-2-azaniumyl-2-carboxylatoethyl]sulfanyl}butanoate → Pyruvate + NH3 + Homocysteine  (cytosol)
   Genes: CP102277_1_1522 or CP102277_1_1801 or CP102277_1_2245 or CP102277_1_2793 or CP102277_1_2870 or CP102277_1_321 or CP102277_1_323

9. 5-Methyltetrahydrofolate:L-homocysteine S-methyltransferase, EC 2.1.1.13
   Homocysteine + 5-Methyltetrahydrofolate → L-Methionine + Tetrahydrofolate  (cytosol)
   Genes: CP102277_1_1209

10. 5-Methyltetrahydropteroyltri-L-glutamate:L-homocysteine S-methyltransferase, EC 2.1.1.14
   Homocysteine + 5-Methyltetrahydropteroyltri-L-glutamate → L-Methionine + Tetrahydropteroyltri-L-glutamate  (cytosol)

11. 5-methyltetrahydropteroyltri-L-glutamate:L-selenohomocysteine Se-methyltransferase, EC 2.1.1.13
   5-Methyltetrahydropteroyltri-L-glutamate + Selenohomocysteine ⇌ Tetrahydropteroyltri-L-glutamate + Selenomethionine  (cytosol)
   Genes: CP102277_1_1209

12. Selenocystathionine L-homocysteine-lyase (deaminating), EC 4.4.1.13
   H2O + Selenocystathionine → Pyruvate + NH3 + Selenohomocysteine  (cytosol)
   Genes: CP102277_1_1522 or CP102277_1_1801 or CP102277_1_2245 or CP102277_1_2793 or CP102277_1_2870 or CP102277_1_321 or CP102277_1_323

13. O-Acetylhomoserine succinate-lyase (adding cysteine), EC 2.5.1.48
   Selenocysteine + O-Acetylhomoserine ⇌ H+ + Acetate + Selenocystathionine  (cytosol)
   Genes: CP102277_1_1801 or CP102277_1_321 or CP102277_1_323

14. O-Acetyl-L-homoserine succinate-lyase (adding cysteine), EC 2.5.1.48
   O-Acetyl-L-homoserine + L-Cysteine ⇌ H+ + Acetate + Cystathionine  (cytosol)
   Genes: CP102277_1_1801 or CP102277_1_321 or CP102277_1_323

15. Cystathionine L-homocysteine-lyase (deaminating), EC 4.4.1.13
   H2O + Cystathionine → Pyruvate + NH3 + Homocysteine  (cytosol)
   Genes: CP102277_1_1522 or CP102277_1_1801 or CP102277_1_2245 or CP102277_1_2793 or CP102277_1_2870 or CP102277_1_321 or CP102277_1_323

16. O-phosphorylhomoserine:selenocysteine Se-(3-amino-3-carboxypropyl)transferase, EC 2.5.1.48
   Selenocysteine + O-Phosphorylhomoserine ⇌ Phosphate + H+ + Selenocystathionine  (cytosol)
   Genes: CP102277_1_1801 or CP102277_1_321 or CP102277_1_323

17. O-succinylhomoserine lyase (methanethiol), EC 2.5.1.48
   MTTL + O-Succinyl-L-homoserine → H+ + L-Methionine + Succinate  (cytosol)
   Genes: CP102277_1_1801 or CP102277_1_321 or CP102277_1_323

18. S-Alkyl-L-cysteine alkylthiol-lyase (deaminating), EC 4.4.1.13
   H2O + H+ + S-Alkyl-L-cysteine → Pyruvate + NH3 + Alkyl thiol  (cytosol)
   Genes: CP102277_1_1522 or CP102277_1_1801 or CP102277_1_2245 or CP102277_1_2793 or CP102277_1_2870 or CP102277_1_321 or CP102277_1_323

19. RS-CH2-CH(NH3+)COO- thiol-lyase (deaminating), EC 4.4.1.13
   H2O + H+ + S-Aryl-L-cysteine → Pyruvate + NH3 + RSH  (cytosol)
   Genes: CP102277_1_1522 or CP102277_1_1801 or CP102277_1_2245 or CP102277_1_2793 or CP102277_1_2870 or CP102277_1_321 or CP102277_1_323

20. O-phosphorylhomoserine:selenocysteine Se-(3-amino-3-carboxypropyl)transferase, EC 2.5.1.48
   O-Phospho-L-homoserine + Selenocysteine → Phosphate + Selenocystathionine  (cytosol)
   Genes: CP102277_1_1801 or CP102277_1_321 or CP102277_1_323

Subsystem: L-methionine biosynthesis I